SRR9206290.asm1 (Gibbons-Lab/2021_microbiome_course_data): Xenobiotic tolerance
Organism: an organism or community that the file does not name
11 reactions and 4 genes.
The model file names no subsystems; reactions are grouped by the subsystem or pathway that their identifiers have in BiGG, VMH, KEGG or MetaCyc, so a group may be only a fragment of its pathway.

- H+ + 2 NADPH + 2 4 6 Trinitrotoluene => 4 Hydroxylamino 2 6 dinitrotoluene + H2O + 2 NADP+ in the cytosol. TNT nitroreductase 4 Hydroxylamino 2 6 dinitrotoluene, encoded by k141_70_69.
- 4 Hydroxylamino 2 6 dinitrotoluene + 2 4 6 trinitrotoluene Meisenheimer dihydride complex => N N bis 3 5 dinitrotolyl amine + H2O + Nitrite in the cytosol. 2 4 6 dinitrotoluene meisenheimer dihydrideTNT derived hydroxylamines condensation, spontaneous (no gene).
- N N bis 3 5 dinitrotolyl amine [cytosol] + H+ [periplasm] => N N bis 3 5 dinitrotolyl amine [extracellular space] + H+ [cytosol]. N N bis 3 5 dinitrotolyl  amine extrusion pump, encoded by k141_46_130 and k141_46_131 and k141_46_132.
- H+ + 2 NADH + 2 4 6 Trinitrotoluene => 4 Hydroxylamino 2 6 dinitrotoluene + H2O + 2 NAD+ in the cytosol. TNT nitroreductase 4 Hydroxylamino 2 6 dinitrotoluene, encoded by k141_70_69.
- H+ + 2 NADPH + 2 4 6 Trinitrotoluene => 2 Hydroxylamino 4 6 dinitrotoluene + H2O + 2 NADP+ in the cytosol. TNT nitroreductase 2 Hydroxylamino 4 6 dinitrotoluene, encoded by k141_70_69.
- 2 Hydroxylamino 4 6 dinitrotoluene + 2 4 6 trinitrotoluene Meisenheimer dihydride complex => N 2 methyl 3 5 dinitrophenyl 4 methyl 3 5 dinitroaniline + H2O + Nitrite in the cytosol. 2 4 6 dinitrotoluene meisenheimer dihydrideTNT derived hydroxylamines condensation, spontaneous (no gene).
- N 2 methyl 3 5 dinitrophenyl 4 methyl 3 5 dinitroaniline [cytosol] + H+ [periplasm] => N 2 methyl 3 5 dinitrophenyl 4 methyl 3 5 dinitroaniline [extracellular space] + H+ [cytosol]. N  2 methyl 3 5 dinitrophenyl  4 methyl 3 5 dinitroaniline extrusion pump, encoded by k141_46_130 and k141_46_131 and k141_46_132.
- H+ + 2 NADH + 2 4 6 Trinitrotoluene => 2 Hydroxylamino 4 6 dinitrotoluene + H2O + 2 NAD+ in the cytosol. TNT nitroreductase 2 Hydroxylamino 4 6 dinitrotoluene, encoded by k141_70_69.
- H+ + NADPH + 2 2 4 6 Trinitrotoluene => NADP+ + 2 2 4 6 Trinitrotoluene Meisenheimer monohydride complex in the cytosol. TNT nitroreductase Meisenheimer monohydride complex forming, no gene assigned.
- H+ + NADPH + 2 2 4 6 Trinitrotoluene Meisenheimer monohydride complex => NADP+ + 2 2 4 6 trinitrotoluene Meisenheimer dihydride complex in the cytosol. TNT nitroreductase Meisenheimer dihydride complex forming, no gene assigned.
- H+ [periplasm] + 2 4 6 Trinitrotoluene [cytosol] => H+ [cytosol] + 2 4 6 Trinitrotoluene [extracellular space]. 2 4 6 trinitrotoluene extrusion pump, encoded by k141_46_130 and k141_46_131 and k141_46_132.